adenosylcobinamide-GDP biosynthesis from cobyrinate a,c-diamide in an organism that the file does not name
Subsystem of halo_metacycmodel_80 (Halo-GEM), a genome-scale metabolic model of an organism that the file does not name. It holds 3 reactions and 3 genes.

1. adenosyl-cobyrate synthase;adenosyl-cobyric acid synthase, EC 6.3.5.10
   4 ATP + adenosyl-cob(III)yrinate a,c-diamide + 4 L-glutamine + 4 H2O -> 4 ADP + adenosylcobyrate + 4 L-glutamate + 4 H+ + 4 phosphate  (system)
   Genes: g3523

2. adenosylcobinamide-phosphate synthase, EC 6.3.1.10
   ATP + adenosylcobyrate + (R)-1-amino-2-propanol O-2-phosphate -> adenosyl-cobinamide phosphate + ADP + H+ + phosphate  (system)
   Genes: g3437

3. adenosylcobinamide-phosphate guanylyltransferase;GTP:adenosylcobinamide-phosphate guanylyltransferase;cobinamide phosphate guanylyltransferase, EC 2.7.7.62
   adenosyl-cobinamide phosphate + GTP + H+ -> adenosylcobinamide-GDP + diphosphate  (system)
   Genes: g3439

Genes: g3439, g3437, g3523